# Cardiolipin Biosynthesis CL(10:0/i-16:0/i-18:0/i-19:0) (SMP0181845, PW183537)

Organism: Homo sapiens
Category: Metabolite Pathway / Metabolic

## Description
Cardiolipin (CL) is an important component of the inner mitochondrial membrane where it constitutes about 20% of the total lipid composition. It is essential for the optimal function of numerous enzymes that are involved in mitochondrial energy metabolism (Wikipedia). Cardiolipin biosynthesis occurs mainly in the mitochondria, but there also exists an alternative synthesis route for CDP-diacylglycerol that takes place in the endoplasmic reticulum. This second route may supplement this pathway. All membrane-localized enzymes are coloured dark green in the image. First, dihydroxyacetone phosphate (or glycerone phosphate) from glycolysis is used by the cytosolic enzyme glycerol-3-phosphate dehydrogenase [NAD(+)] to synthesize sn-glycerol 3-phosphate. Second, the mitochondrial outer membrane enzyme glycerol-3-phosphate acyltransferase esterifies an acyl-group to the sn-1 position of sn-glycerol 3-phosphate to form 1-acyl-sn-glycerol 3-phosphate (lysophosphatidic acid or LPA). Third, the enzyme 1-acyl-sn-glycerol-3-phosphate acyltransferase converts LPA into phosphatidic acid (PA or 1,2-diacyl-sn-glycerol 3-phosphate) by esterifying an acyl-group to the sn-2 position of the glycerol backbone. PA is then transferred to the inner mitochondrial membrane to continue cardiolipin synthesis. Fourth, magnesium-dependent phosphatidate cytidylyltransferase catalyzes the conversion of PA into CDP-diacylglycerol. Fifth, CDP-diacylglycerol--glycerol-3-phosphate 3-phosphatidyltransferase synthesizes phosphatidylglycerophosphate (PGP). Sixth, phosphatidylglycerophosphatase and protein-tyrosine phosphatase dephosphorylates PGP to form phosphatidylglycerol (PG). Last, cardiolipin synthase catalyzes the synthesis of cardiolipin by transferring a phosphatidyl group from a second CDP-diacylglycerol to PG. It requires a divalent metal cation cofactor.

## Proteins
Glycerol-3-phosphate dehydrogenase [NAD(+)], cytoplasmic (GPD1, P21695); 1-Acyl-sn-glycerol-3-phosphate acyltransferase epsilon (AGPAT5, Q9NUQ2); Phosphatidate cytidylyltransferase 2 (CDS2, O95674); CDP-diacylglycerol--glycerol-3-phosphate 3-phosphatidyltransferase, mitochondrial (PGS1, Q32NB8); Phosphatidylglycerophosphatase and protein-tyrosine phosphatase 1 (PTPMT1, Q8WUK0); Cardiolipin synthase (CRLS1, Q9UJA2); Glycerol-3-phosphate acyltransferase

## Genes in the diagram
GPAM

## Metabolites
CDP-DG(i-18:0/i-19:0); Coenzyme A; Cytidine monophosphate; Cytidine triphosphate; Decanoyl-CoA; Dihydroxyacetone phosphate; Glycerol 3-phosphate; Hydrogen Ion; Isohexadecanoyl-CoA; LysoPA(10:0/0:0); NAD; NADH; PA(10:0/i-16:0); PG(16:0/16:0); Phosphate; Pyrophosphate; Water

## Reactions among these elements
1. Dihydroxyacetone phosphate + NADH => Glycerol 3-phosphate + NAD; enzyme: Glycerol-3-phosphate dehydrogenase [NAD(+)], cytoplasmic (GPD1)
2. Decanoyl-CoA + Glycerol 3-phosphate => Coenzyme A + LysoPA(10:0/0:0); enzyme: Glycerol-3-phosphate acyltransferase (GPAM), glycerol-3-phosphate acyltransferase
3. LysoPA(10:0/0:0) + Isohexadecanoyl-CoA => Coenzyme A + PA(10:0/i-16:0); enzyme: 1-Acyl-sn-glycerol-3-phosphate acyltransferase epsilon

## References
PMID 16678169, PMID 21173190, PMID 22409430, PMID 18238778, PMID 24549054, PMID 7772607, PMID 14702039, PMID 17974005